Pelagibacter ubique HTCC1062 SEED model (ModelSEED/ProjectNotebooks): Methylcitrate cycle
Organism: Candidatus Pelagibacter ubique HTCC1062
6 reactions and 5 genes.

reaction | equation | compartment | EC | gene rule | PMID
(2S,3R)-3-Hydroxybutane-1,2,3-tricarboxylate hydro-lyase | Methylisocitrate ⇌ H2O + cis-2-Methylaconitate | cytosol | 4.2.1.99 | peg.463 | -
2-Hydroxybutane-1,2,3-tricarboxylate hydro-lyase | 2-Methylcitrate ⇌ H2O + cis-2-Methylaconitate | cytosol | 4.2.1.79 | peg.97 | -
Propanoate:CoA ligase (AMP-forming) | PPi + Propinol adenylate → ATP + H+ + Propionate | cytosol | 6.2.1.1 | peg.128 | -
Propinol adenylate:CoA ligase (AMP-forming) | CoA + Propinol adenylate → AMP + Propionyl-CoA | cytosol | 6.2.1.1 | peg.128 | -
2-Methylcitrate oxaloacetate-lyase | H2O + Oxaloacetate + Propionyl-CoA → CoA + H+ + 2-Methylcitrate | cytosol | 2.3.3.5 | peg.98 | -
(2S,3R)-3-Hydroxybutane-1,2,3-tricarboxylate pyruvate-lyase | Methylisocitrate ⇌ Pyruvate + Succinate | cytosol | 4.1.3.30 | peg.162 | -

Genes: peg.463, peg.97, peg.128, peg.98, peg.162